cytokinin biosynthesis in an organism or community that the file does not name
Subsystem of Model Exported from COBRA Toolbox (emilpaulitz/PCM), a genome-scale metabolic model of an organism or community that the file does not name. It holds 8 reactions and 1 gene.

reaction | equation | compartment | EC | gene rule | PMID
R04038: 2-isopentenyl-diphosphate:AMP delta2-isopentenyltransferase | Adenosine 5-monophosphate + 2 H+, proton + Dimethylallyl_diphosphate -> Diphosphate, Pyrophosphate + N6-Prenyladenosine 5'-phosphate | chloroplast | 2.5.1.27 | - | -
R08055: isopentenyladenosine-5'-monophosphate,NADPH---hemoprotein reductase:oxygen oxidoreductase (trans-zeatin-riboside-monophosphate-forming) | O2, oxygen + H+, proton + [Reduced NADPH---hemoprotein reductase] + N6-Prenyladenosine 5'-phosphate -> H2O, water + [Oxidized NADPH---hemoprotein reductase] + trans-Zeatin riboside monophosphate | chloroplast | 1.14.13.- | - | -
R08055_REV: isopentenyladenosine-5'-monophosphate,NADPH---hemoprotein reductase:oxygen oxidoreductase (trans-zeatin-riboside-monophosphate-forming) (reversible) | H2O, water + [Oxidized NADPH---hemoprotein reductase] + trans-Zeatin riboside monophosphate -> O2, oxygen + H+, proton + [Reduced NADPH---hemoprotein reductase] + N6-Prenyladenosine 5'-phosphate | chloroplast | 1.14.13.- | - | -
R08051: dimethylallyl-diphosphate:ATP dimethylallyltransferase | Adenosine 5-triphosphate + 4 H+, proton + Dimethylallyl_diphosphate -> Diphosphate, Pyrophosphate + N6-Prenyladenosine 5'-triphosphate | chloroplast | 2.5.1.112 | ATShahdara_1G33100 | -
R08052: dimethylallyl-diphosphate:ADP dimethylallyltransferase | Adenosine 5-diphosphate + 3 H+, proton + Dimethylallyl_diphosphate -> Diphosphate, Pyrophosphate + N6-Prenyladenosine 5'-diphosphate | chloroplast | 2.5.1.112 | ATShahdara_1G33100 | -
R08070_REV: trans-Zeatin riboside monophosphate dephosphorylation (reversible) | Orthophosphate + 2 H+, proton + trans-Zeatin riboside -> H2O, water + trans-Zeatin riboside monophosphate | chloroplast | - | - | -
R08070: trans-Zeatin riboside monophosphate dephosphorylation | H2O, water + trans-Zeatin riboside monophosphate -> Orthophosphate + 2 H+, proton + trans-Zeatin riboside | chloroplast | - | - | -
Tr_tZrib: trans-zeatin riboside transporter, precursor for zeatin/cytokininin production | trans-Zeatin riboside [chloroplast] -> trans-Zeatin riboside [cytosol] | several | - | - | -